Biosynthesis of nucleotide sugars - Cryptococcus depauperatus
KEGG pathway cdep01250
Organism: Cryptococcus depauperatus (Eukaryotes > Fungi > Basidiomycetes > Tremellomycetes)
The steps and any description are KEGG's general ones. This genome's genes are matched to them by orthology.
Class: Pathway map

[UDP-GlcNAc biosynthesis, eukaryotes, Fru-6P => UDP-GlcNAc (module M00892, complete in this genome)]
1) D-Fructose 6-phosphate => D-Glucosamine 6-phosphate. L-Glutamine + D-Fructose 6-phosphate <=> L-Glutamate + D-Glucosamine 6-phosphate (R00768, EC 2.6.1.16). Catalysed by glutamine---fructose-6-phosphate transaminase (isomerizing): L203_100164 (91084380).
2) D-Glucosamine 6-phosphate => N-Acetyl-D-glucosamine 6-phosphate. Acetyl-CoA + D-Glucosamine 6-phosphate <=> CoA + N-Acetyl-D-glucosamine 6-phosphate (R02058, EC 2.3.1.4). Catalysed by glucosamine-phosphate N-acetyltransferase: L203_102946 (91087157).
3) N-Acetyl-D-glucosamine 6-phosphate <=> N-Acetyl-alpha-D-glucosamine 1-phosphate (R08193, EC 5.4.2.3). Catalysed by phosphoacetylglucosamine mutase: L203_102156 (91086368).
4) N-Acetyl-alpha-D-glucosamine 1-phosphate => UDP-N-acetyl-alpha-D-glucosamine. UTP + N-Acetyl-alpha-D-glucosamine 1-phosphate <=> Diphosphate + UDP-N-acetyl-alpha-D-glucosamine (R00416, EC 2.7.7.23). Catalysed by UDP-N-acetylglucosamine/UDP-N-acetylgalactosamine diphosphorylase: L203_103031 (91087242).

[UDP-Glc biosynthesis, Glc => UDP-Glc (module M00549, complete in this genome)]
1) alpha-D-Glucose => alpha-D-Glucose 6-phosphate. ATP + alpha-D-Glucose <=> ADP + alpha-D-Glucose 6-phosphate (R01786, EC 2.7.1.1). Catalysed by hexokinase: L203_100467 (91084683), L203_102427 (91086639).
2) alpha-D-Glucose 6-phosphate => D-Glucose 1-phosphate. D-Glucose 1-phosphate <=> alpha-D-Glucose 6-phosphate (R00959, EC 5.4.2.2). Catalysed by phosphoglucomutase: L203_106054 (91090262).
3) D-Glucose 1-phosphate => UDP-glucose. UTP + D-Glucose 1-phosphate <=> Diphosphate + UDP-glucose (R00289, EC 2.7.7.9). Catalysed by UTP--glucose-1-phosphate uridylyltransferase: L203_105578 (91089787).

[GDP-Man biosynthesis, Man => GDP-Man (module M01015, complete in this genome)]
1) D-Mannose => D-Mannose 6-phosphate. ATP + D-Mannose <=> ADP + D-Mannose 6-phosphate (R01326, EC 2.7.1.1). Catalysed by hexokinase: L203_100467, L203_102427.
2) D-Mannose 6-phosphate <=> D-Mannose 1-phosphate (R01818, EC 5.4.2.8). Catalysed by phosphomannomutase: L203_102320 (91086532).
3) D-Mannose 1-phosphate => GDP-mannose. GTP + D-Mannose 1-phosphate <=> Diphosphate + GDP-mannose (R00885, EC 2.7.7.13). Catalysed by mannose-1-phosphate guanylyltransferase: L203_105042 (91089251).

[UDP-Xyl/L-Ara biosynthesis, UDP-Glc => UDP-Xyl => UDP-L-Ala (module M00997, partly present)]
1) UDP-glucose => UDP-glucuronate. UDP-glucose + H2O + 2 NAD+ <=> UDP-glucuronate + 2 NADH + 2 H+ (R00286, EC 1.1.1.22). Catalysed by UDPglucose 6-dehydrogenase: L203_102622 (91086833).
2) UDP-glucuronate => UDP-D-xylose. UDP-glucuronate <=> UDP-D-xylose + CO2 (R01384, EC 4.1.1.35). Catalysed by UDP-glucuronate decarboxylase: L203_101496 (91085709).
3) UDP-D-xylose <=> UDP-L-arabinose. Reaction R01473. No gene is listed for this step.

[Further reactions]
D-Fructose 6-phosphate <=> D-Mannose 6-phosphate. D-Mannose 6-phosphate <=> D-Fructose 6-phosphate (R00772, EC 5.3.1.8). Catalysed by mannose-6-phosphate isomerase: L203_104558 (91088768), L203_106075 (91090283).
N-Acetyl-alpha-D-galactosamine 1-phosphate => UDP-N-acetyl-D-galactosamine. UTP + N-Acetyl-alpha-D-galactosamine 1-phosphate <=> Diphosphate + UDP-N-acetyl-D-galactosamine (R10183, EC 2.7.7.83). Catalysed by UDP-N-acetylglucosamine/UDP-N-acetylgalactosamine diphosphorylase: L203_103031.
myo-Inositol => D-Glucuronate. myo-Inositol + Oxygen <=> D-Glucuronate + H2O (R01184, EC 1.13.99.1). Catalysed by inositol oxygenase: L203_106411 (91090619).
UDP-glucose <=> UDP-alpha-D-galactose (R00291, EC 5.1.3.2). Catalysed by UDP-glucose 4-epimerase: L203_104770 (91088980).
alpha-D-Glucose 6-phosphate <=> D-Fructose 6-phosphate (R13199, EC 5.3.1.9). Catalysed by glucose-6-phosphate isomerase: L203_101875 (91086087).
D-Fructose => D-Fructose 6-phosphate. ATP + D-Fructose <=> ADP + D-Fructose 6-phosphate (R00760, EC 2.7.1.1). Catalysed by hexokinase: L203_100467, L203_102427.
D-Glucosamine => D-Glucosamine 6-phosphate. ATP + D-Glucosamine <=> ADP + D-Glucosamine 6-phosphate (R01961, EC 2.7.1.1). Catalysed by hexokinase: L203_100467, L203_102427.

[Modules complete in this genome]
UDP-Glc biosynthesis, Glc => UDP-Glc (M00549)
UDP-GlcNAc biosynthesis, eukaryotes, Fru-6P => UDP-GlcNAc (M00892)
GDP-Man biosynthesis, Man => GDP-Man (M01015)
GDP-Man biosynthesis, Fru-6P => GDP-Man (M01000)
